Transport in Lactiplantibacillus plantarum
Subsystem of Lactobacillus plantarum strain RI-147 (Tjmoutinho/Lactobacillus), a genome-scale metabolic model of Lactiplantibacillus plantarum. It holds 108 reactions and 117 genes.
The model file names no subsystems; reactions are grouped by the subsystem or pathway that their identifiers have in BiGG, VMH, KEGG or MetaCyc, so a group may be only a fragment of its pathway.

1. hydrogenase (ubiquinone-8: 2 protons), EC 1.18.99.1
   2 H+ [cytosol] + H2 [cytosol] + Ubiquinone-8 [cytosol] -> 2 H+ [extracellular] + Ubiquinol-8 [cytosol]
   Genes: 1590_._379_._peg_._3269

2. L-methionine R-oxide transport via ABC system
   H2O [cytosol] + ATP [cytosol] + L-methionine R-oxide [extracellular] -> ADP [cytosol] + Phosphate [cytosol] + H+ [cytosol] + L-methionine R-oxide [cytosol]
   Genes: (1590_._379_._peg_._1265 or 1590_._379_._peg_._2909 or 1590_._379_._peg_._321) and (1590_._379_._peg_._1266 or 1590_._379_._peg_._2908 or 1590_._379_._peg_._320)

3. Lead (Pb+2) ABC transporter
   H2O [cytosol] + ATP [cytosol] + Pb [cytosol] -> ADP [cytosol] + Phosphate [cytosol] + H+ [cytosol] + Pb [extracellular]
   Genes: 1590_._379_._peg_._1279 or 1590_._379_._peg_._3102 or 1590_._379_._peg_._542

4. glycine transport in/out via proton symport, EC 2.A.3.1.-
   Glycine [extracellular] + H+ [extracellular] <-> Glycine [cytosol] + H+ [cytosol]
   Genes: 1590_._379_._peg_._1117 or 1590_._379_._peg_._1923 or 1590_._379_._peg_._2635

5. oligopeptide-transporting ATPase, EC 3.6.3.23, 3.A.1.5.-
   H2O [cytosol] + ATP [cytosol] + L-alanylglycine [extracellular] -> ADP [cytosol] + Phosphate [cytosol] + H+ [cytosol] + L-alanylglycine [cytosol]
   Genes: 1590_._379_._peg_._3324 or 1590_._379_._peg_._3322 or 1590_._379_._peg_._3323 or (1590_._379_._peg_._1627 or 1590_._379_._peg_._2323 or 1590_._379_._peg_._2723 or 1590_._379_._peg_._2784 or 1590_._379_._peg_._296 or 1590_._379_._peg_._3320 or 1590_._379_._peg_._710 or 1590_._379_._peg_._711)

6. Dipeptide transport via ABC system (ala-thr), EC 3.A.1.5.-
   H2O [cytosol] + ATP [cytosol] + ala-L-Thr-L [extracellular] -> ADP [cytosol] + Phosphate [cytosol] + H+ [cytosol] + ala-L-Thr-L [cytosol]
   Genes: 1590_._379_._peg_._3324 or 1590_._379_._peg_._3322 or 1590_._379_._peg_._3323 or (1590_._379_._peg_._1627 or 1590_._379_._peg_._2323 or 1590_._379_._peg_._2723 or 1590_._379_._peg_._2784 or 1590_._379_._peg_._296 or 1590_._379_._peg_._3320 or 1590_._379_._peg_._710 or 1590_._379_._peg_._711)

7. Dipeptide transport via ABC system (ala-glu), EC 3.A.1.5.-
   H2O [cytosol] + ATP [cytosol] + ala-L-glu-L [extracellular] -> ADP [cytosol] + Phosphate [cytosol] + H+ [cytosol] + ala-L-glu-L [cytosol]
   Genes: 1590_._379_._peg_._3324 or 1590_._379_._peg_._3322 or 1590_._379_._peg_._3323 or (1590_._379_._peg_._1627 or 1590_._379_._peg_._2323 or 1590_._379_._peg_._2723 or 1590_._379_._peg_._2784 or 1590_._379_._peg_._296 or 1590_._379_._peg_._3320 or 1590_._379_._peg_._710 or 1590_._379_._peg_._711)

8. salicin transport via PEP:Pyr PTS
   Phosphoenolpyruvate [cytosol] + Salicin [extracellular] <-> Pyruvate [cytosol] + Salicin-6P [cytosol]
   Genes: (1590_._379_._peg_._1089 or 1590_._379_._peg_._1093 or 1590_._379_._peg_._1438) and (1590_._379_._peg_._1089 or 1590_._379_._peg_._1093 or 1590_._379_._peg_._1438) and (1590_._379_._peg_._1089 or 1590_._379_._peg_._1093 or 1590_._379_._peg_._1438 or 1590_._379_._peg_._2686) and 1590_._379_._peg_._1287

9. D-glucosamine transport via PEP:Pyr PTS
   Phosphoenolpyruvate [cytosol] + GLUM [extracellular] <-> Pyruvate [cytosol] + D-Glucosamine phosphate [cytosol]
   Genes: 1590_._379_._peg_._1287

10. D-fructose transport via PEP:Pyr PTS
   Phosphoenolpyruvate [cytosol] + D-Fructose [extracellular] <-> Pyruvate [cytosol] + D-fructose-1-phosphate [cytosol]
   Genes: 1590_._379_._peg_._1287 and 1590_._379_._peg_._2240 and 1590_._379_._peg_._2240 and 1590_._379_._peg_._2240

11. mannitol transport via PEP:Pyr PTS
   Phosphoenolpyruvate [cytosol] + D-Mannitol [extracellular] <-> Pyruvate [cytosol] + D-mannitol-1-phosphate [cytosol]
   Genes: 1590_._379_._peg_._1287 and 1590_._379_._peg_._737 and 1590_._379_._peg_._737 and 1590_._379_._peg_._739

12. maltose transport via PEP:Pyr PTS
   Phosphoenolpyruvate [cytosol] + Maltose [extracellular] <-> Pyruvate [cytosol] + maltose-6-phosphate [cytosol]
   Genes: 1590_._379_._peg_._1287

13. sucrose transport via PEP:Pyr PTS
   Phosphoenolpyruvate [cytosol] + Sucrose [extracellular] <-> Pyruvate [cytosol] + 6-Phosphosucrose [cytosol]
   Genes: (1590_._379_._peg_._699 or 1590_._379_._peg_._879) and (1590_._379_._peg_._699 or 1590_._379_._peg_._879) and 1590_._379_._peg_._1287

14. Galactitol transport via PEP:Pyr PTS
   Phosphoenolpyruvate [cytosol] + Dulcose [extracellular] <-> Pyruvate [cytosol] + Galactitol 1-phosphate [cytosol]
   Genes: 1590_._379_._peg_._1071 and 1590_._379_._peg_._1072 and 1590_._379_._peg_._1287

15. N-Acetyl-D-glucosamine transport via PEP:Pyr PTS
   Phosphoenolpyruvate [cytosol] + N-Acetyl-D-glucosamine [extracellular] <-> Pyruvate [cytosol] + N-Acetyl-D-glucosamine 6-phosphate [cytosol]
   Genes: (1590_._379_._peg_._3244 or 1590_._379_._peg_._755) and (1590_._379_._peg_._3244 or 1590_._379_._peg_._755) and 1590_._379_._peg_._1287

16. arbutin transport via PEP:Pyr PTS
   Phosphoenolpyruvate [cytosol] + Ursin [extracellular] <-> Pyruvate [cytosol] + Arbutin-6P [cytosol]
   Genes: (1590_._379_._peg_._1089 or 1590_._379_._peg_._1093 or 1590_._379_._peg_._1438) and (1590_._379_._peg_._1089 or 1590_._379_._peg_._1093 or 1590_._379_._peg_._1438) and (1590_._379_._peg_._1089 or 1590_._379_._peg_._1093 or 1590_._379_._peg_._1438 or 1590_._379_._peg_._2686) and 1590_._379_._peg_._1287

17. D-sorbitol transport via PEP:Pyr PTS
   Phosphoenolpyruvate [cytosol] + Sorbitol [extracellular] <-> Pyruvate [cytosol] + Sorbitol 6-phosphate [cytosol]
   Genes: 1590_._379_._peg_._1287 and 1590_._379_._peg_._1598 and 1590_._379_._peg_._1600

18. D-mannose transport via PEP:Pyr PTS
   Phosphoenolpyruvate [cytosol] + D-Mannose [extracellular] <-> Pyruvate [cytosol] + D-mannose-6-phosphate [cytosol]
   Genes: 1590_._379_._peg_._2038 or ((1590_._379_._peg_._2036 or 1590_._379_._peg_._2041 or 1590_._379_._peg_._2042) and (1590_._379_._peg_._2036 or 1590_._379_._peg_._2041 or 1590_._379_._peg_._2042) and 1590_._379_._peg_._1287 and 1590_._379_._peg_._2037)

19. D-glucose transport via PEP:Pyr PTS
   D-Glucose [extracellular] + Phosphoenolpyruvate [cytosol] <-> Pyruvate [cytosol] + D-glucose-6-phosphate [cytosol]
   Genes: 1590_._379_._peg_._1287

20. trehalose transport via PEP:Pyr PTS
   Phosphoenolpyruvate [cytosol] + TRHL [extracellular] <-> Pyruvate [cytosol] + Trehalose 6-phosphate [cytosol]
   Genes: (1590_._379_._peg_._1020 or 1590_._379_._peg_._1021 or 1590_._379_._peg_._898) and (1590_._379_._peg_._1020 or 1590_._379_._peg_._1021 or 1590_._379_._peg_._898) and 1590_._379_._peg_._1287

21. cellobiose transport via PEP:Pyr PTS
   Phosphoenolpyruvate [cytosol] + CELB [extracellular] <-> Pyruvate [cytosol] + cellobiose 6-phoshate [cytosol]
   Genes: ((1590_._379_._peg_._1004 or 1590_._379_._peg_._1038 or 1590_._379_._peg_._1098 or 1590_._379_._peg_._1487 or 1590_._379_._peg_._1490 or 1590_._379_._peg_._1776 or 1590_._379_._peg_._2376 or 1590_._379_._peg_._2687 or 1590_._379_._peg_._2982) and (1590_._379_._peg_._1737 or 1590_._379_._peg_._2685)) or (1590_._379_._peg_._1738 or 1590_._379_._peg_._2375 or 1590_._379_._peg_._2686)

22. Cadmium-translocating P-type ATPase, EC 3.6.3.3, 3.6.3.46, 3.A.3.-.-
   H2O [cytosol] + ATP [cytosol] + Cd2+ [cytosol] -> ADP [cytosol] + Phosphate [cytosol] + H+ [cytosol] + Cd2+ [extracellular]
   Genes: 1590_._379_._peg_._1279 or 1590_._379_._peg_._3102 or 1590_._379_._peg_._542

23. ATP phosphohydrolase (glycerol-3-phosphate-importing), EC 3.6.3.20, 7.6.2.j
   H2O [cytosol] + ATP [cytosol] + Glycerol-3-phosphate [extracellular] -> ADP [cytosol] + Phosphate [cytosol] + H+ [cytosol] + Glycerol-3-phosphate [cytosol]
   Genes: 1590_._379_._peg_._2840 or 1590_._379_._peg_._2839

24. H2Ot5
   H2O [cytosol] -> H2O [extracellular]

25. Na+/glutamate symport
   L-Glutamate [extracellular] + Na+ [extracellular] <-> L-Glutamate [cytosol] + Na+ [cytosol]
   Genes: 1590_._379_._peg_._351

26. L-arabinose transport via proton symport
   H+ [extracellular] + L-Arabinose [extracellular] <-> H+ [cytosol] + L-Arabinose [cytosol]
   Genes: 1590_._379_._peg_._1061

27. oligopeptide-transporting ATPase, EC 3.6.3.23, 3.A.1.5.-
   H2O [cytosol] + ATP [cytosol] + Cys-Gly [extracellular] -> ADP [cytosol] + Phosphate [cytosol] + H+ [cytosol] + Cys-Gly [cytosol]
   Genes: 1590_._379_._peg_._3324 or 1590_._379_._peg_._3322 or 1590_._379_._peg_._3323 or (1590_._379_._peg_._1627 or 1590_._379_._peg_._2323 or 1590_._379_._peg_._2723 or 1590_._379_._peg_._2784 or 1590_._379_._peg_._296 or 1590_._379_._peg_._3320 or 1590_._379_._peg_._710 or 1590_._379_._peg_._711)

28. D-gluconate transport via proton symport, reversible
   H+ [extracellular] + GLCN [extracellular] <-> H+ [cytosol] + GLCN [cytosol]
   Genes: 1590_._379_._peg_._1048

29. Ammonia transport via diffusion
   NH3 [extracellular] <-> NH3 [cytosol]
   Genes: 1590_._379_._peg_._211

30. nickel transport via ABC system, EC 3.6.3.24, 7.2.2.i
   H2O [cytosol] + ATP [cytosol] + Ni2+ [extracellular] -> ADP [cytosol] + Phosphate [cytosol] + H+ [cytosol] + Ni2+ [cytosol]
   Genes: 1590_._379_._peg_._3260

31. iron (II) transport via ABC system
   H2O [cytosol] + ATP [cytosol] + Fe2+ [extracellular] -> ADP [cytosol] + Phosphate [cytosol] + H+ [cytosol] + Fe2+ [cytosol]
   Genes: 1590_._379_._peg_._3158

32. oligopeptide-transporting ATPase, EC 3.6.3.23, 3.A.1.5.-
   H2O [cytosol] + ATP [cytosol] + Gly-Met [extracellular] -> ADP [cytosol] + Phosphate [cytosol] + H+ [cytosol] + Gly-Met [cytosol]
   Genes: 1590_._379_._peg_._3324 or 1590_._379_._peg_._3322 or 1590_._379_._peg_._3323 or (1590_._379_._peg_._1627 or 1590_._379_._peg_._2323 or 1590_._379_._peg_._2723 or 1590_._379_._peg_._2784 or 1590_._379_._peg_._296 or 1590_._379_._peg_._3320 or 1590_._379_._peg_._710 or 1590_._379_._peg_._711)

33. phosphate-transporting ATPase, EC 3.6.3.27, 3.A.1.7.-, 7.3.2.1
   H2O [cytosol] + ATP [cytosol] + Phosphate [extracellular] <-> ADP [cytosol] + 2 Phosphate [cytosol] + H+ [cytosol]
   Genes: (1590_._379_._peg_._2273 or 1590_._379_._peg_._2283) and (1590_._379_._peg_._2286 or 1590_._379_._peg_._2287) and 1590_._379_._peg_._2284 and 1590_._379_._peg_._2285

34. nonpolar-amino-acid-transporting ATPase, EC 3.6.3.22
   H2O [cytosol] + ATP [cytosol] + L-Methionine [extracellular] -> ADP [cytosol] + Phosphate [cytosol] + L-Methionine [cytosol] + H+ [cytosol]
   Genes: (1590_._379_._peg_._1265 or 1590_._379_._peg_._2909 or 1590_._379_._peg_._321) and (1590_._379_._peg_._1266 or 1590_._379_._peg_._2908 or 1590_._379_._peg_._320)

35. cytochrome oxidase bo3 (ubiquinol-8: 2.5 protons)
   0.5 O2 [cytosol] + 2.5 H+ [cytosol] + Ubiquinol-8 [cytosol] -> H2O [cytosol] + 2.5 H+ [extracellular] + Ubiquinone-8 [cytosol]
   Genes: 1590_._379_._peg_._3268 and 1590_._379_._peg_._3269

36. Choline ABC transport
   H2O [cytosol] + ATP [cytosol] + Choline sulfate [extracellular] -> ADP [cytosol] + Phosphate [cytosol] + H+ [cytosol] + Choline sulfate [cytosol]
   Genes: 1590_._379_._peg_._1246

37. zinc transport via ABC system, EC 3.A.1.15.-, 7.2.2.s
   H2O [cytosol] + ATP [cytosol] + Zn2+ [extracellular] -> ADP [cytosol] + Phosphate [cytosol] + Zn2+ [cytosol] + H+ [cytosol]
   Genes: 1590_._379_._peg_._1465

38. choline transport via ABC system
   H2O [cytosol] + ATP [cytosol] + Choline [extracellular] -> ADP [cytosol] + Phosphate [cytosol] + H+ [cytosol] + Choline [cytosol]
   Genes: 1590_._379_._peg_._1246

39. oligopeptide-transporting ATPase, EC 3.6.3.23, 3.A.1.5.-
   H2O [cytosol] + ATP [cytosol] + ala-L-asp-L [extracellular] -> ADP [cytosol] + Phosphate [cytosol] + H+ [cytosol] + ala-L-asp-L [cytosol]
   Genes: 1590_._379_._peg_._3324 or 1590_._379_._peg_._3322 or 1590_._379_._peg_._3323 or (1590_._379_._peg_._1627 or 1590_._379_._peg_._2323 or 1590_._379_._peg_._2723 or 1590_._379_._peg_._2784 or 1590_._379_._peg_._296 or 1590_._379_._peg_._3320 or 1590_._379_._peg_._710 or 1590_._379_._peg_._711)

40. Gly-Phe ABC transporters, EC 3.A.1.5.-
   H2O [cytosol] + ATP [cytosol] + Gly-Phe [extracellular] -> ADP [cytosol] + Phosphate [cytosol] + H+ [cytosol] + Gly-Phe [cytosol]
   Genes: 1590_._379_._peg_._3324 or 1590_._379_._peg_._3322 or 1590_._379_._peg_._3323 or (1590_._379_._peg_._1627 or 1590_._379_._peg_._2323 or 1590_._379_._peg_._2723 or 1590_._379_._peg_._2784 or 1590_._379_._peg_._296 or 1590_._379_._peg_._3320 or 1590_._379_._peg_._710 or 1590_._379_._peg_._711)

41. D-serine transport via proton symport, EC 2.A.3.1.-
   H+ [extracellular] + D-Serine [extracellular] <-> H+ [cytosol] + D-Serine [cytosol]
   Genes: 1590_._379_._peg_._1117 or 1590_._379_._peg_._1923 or 1590_._379_._peg_._2635

42. SERt2, EC 2.A.42.-.-
   L-Serine [extracellular] + H+ [extracellular] <-> L-Serine [cytosol] + H+ [cytosol]
   Genes: (1590_._379_._peg_._1117 or 1590_._379_._peg_._1923 or 1590_._379_._peg_._2635) or 1590_._379_._peg_._265

43. D-xylose transport in via proton symport
   H+ [extracellular] + Xylose [extracellular] <-> H+ [cytosol] + Xylose [cytosol]
   Genes: 1590_._379_._peg_._1061 or (1590_._379_._peg_._140 or 1590_._379_._peg_._195)

44. ferrichrome transport via ABC system
   H2O [cytosol] + ATP [cytosol] + Ferrichrome [extracellular] -> ADP [cytosol] + Phosphate [cytosol] + H+ [cytosol] + Ferrichrome [cytosol]
   Genes: 1590_._379_._peg_._572

45. D-methionine transport via ABC system, EC 7.4.2.j
   H2O [cytosol] + ATP [cytosol] + D-Methionine [extracellular] -> ADP [cytosol] + Phosphate [cytosol] + H+ [cytosol] + D-Methionine [cytosol]
   Genes: (1590_._379_._peg_._1265 or 1590_._379_._peg_._2909 or 1590_._379_._peg_._321) and (1590_._379_._peg_._1266 or 1590_._379_._peg_._2908 or 1590_._379_._peg_._320)

46. Butyro-betaine ABC transport
   H2O [cytosol] + ATP [cytosol] + Butyro-betaine [extracellular] -> ADP [cytosol] + Phosphate [cytosol] + H+ [cytosol] + Butyro-betaine [cytosol]
   Genes: 1590_._379_._peg_._227 and 1590_._379_._peg_._227 and 1590_._379_._peg_._228

47. Gly-Cys ABC transporters, EC 3.A.1.5.-
   H2O [cytosol] + ATP [cytosol] + Gly-Cys [extracellular] -> ADP [cytosol] + Phosphate [cytosol] + H+ [cytosol] + Gly-Cys [cytosol]
   Genes: 1590_._379_._peg_._3324 or 1590_._379_._peg_._3322 or 1590_._379_._peg_._3323 or (1590_._379_._peg_._1627 or 1590_._379_._peg_._2323 or 1590_._379_._peg_._2723 or 1590_._379_._peg_._2784 or 1590_._379_._peg_._296 or 1590_._379_._peg_._3320 or 1590_._379_._peg_._710 or 1590_._379_._peg_._711)

48. Xanthine ion-coupled transport, EC 2.A.40.-.-
   H+ [extracellular] + XAN [extracellular] <-> H+ [cytosol] + XAN [cytosol]
   Genes: 1590_._379_._peg_._1675

49. oligopeptide-transporting ATPase, EC 3.6.3.23, 3.A.1.5.-
   H2O [cytosol] + ATP [cytosol] + Gly-Gln [extracellular] -> ADP [cytosol] + Phosphate [cytosol] + H+ [cytosol] + Gly-Gln [cytosol]
   Genes: 1590_._379_._peg_._3324 or 1590_._379_._peg_._3322 or 1590_._379_._peg_._3323 or (1590_._379_._peg_._1627 or 1590_._379_._peg_._2323 or 1590_._379_._peg_._2723 or 1590_._379_._peg_._2784 or 1590_._379_._peg_._296 or 1590_._379_._peg_._3320 or 1590_._379_._peg_._710 or 1590_._379_._peg_._711)

50. allantoin transport in via proton symport
   H+ [extracellular] + Allantoin [extracellular] <-> H+ [cytosol] + Allantoin [cytosol]
   Genes: 1590_._379_._peg_._533

51. riboflavin transport in via proton symport
   H+ [extracellular] + Riboflavin [extracellular] <-> H+ [cytosol] + Riboflavin [cytosol]
   Genes: 1590_._379_._peg_._2886

52. D-alanine transport via proton symport, EC 2.A.3.1.-
   H+ [extracellular] + D-Alanine [extracellular] <-> H+ [cytosol] + D-Alanine [cytosol]
   Genes: (1590_._379_._peg_._1117 or 1590_._379_._peg_._1923 or 1590_._379_._peg_._2635) or (1590_._379_._peg_._1117 or 1590_._379_._peg_._1923 or 1590_._379_._peg_._2635)

53. D-galactose transport in via proton symport
   H+ [extracellular] + Galactose [extracellular] <-> H+ [cytosol] + Galactose [cytosol]
   Genes: 1590_._379_._peg_._1061

54. cytosine transport in via proton symport
   H+ [extracellular] + Cytosine [extracellular] <-> H+ [cytosol] + Cytosine [cytosol]
   Genes: 1590_._379_._peg_._533

55. Na+/malate symporter
   L-Malate [extracellular] + Na+ [extracellular] <-> L-Malate [cytosol] + Na+ [cytosol]
   Genes: 1590_._379_._peg_._2755 or 1590_._379_._peg_._42

56. a-ketoglutarate/malate translocator, extracellular
   2-Oxoglutarate [cytosol] + L-Malate [extracellular] <-> 2-Oxoglutarate [extracellular] + L-Malate [cytosol]
   Genes: 1590_._379_._peg_._53

57. Transport of a-ketoglutarate, extracellular, EC 2.A.1.6.-
   2-Oxoglutarate [extracellular] + H+ [extracellular] <-> 2-Oxoglutarate [cytosol] + H+ [cytosol]
   Genes: 1590_._379_._peg_._2755 or 1590_._379_._peg_._42

58. Maltose permease MAL31, EC 2.A.56.-.-
   H+ [extracellular] + L-Malate [extracellular] <-> H+ [cytosol] + L-Malate [cytosol]
   Genes: 1590_._379_._peg_._2755 or 1590_._379_._peg_._42

59. Thiamine transporter
   H+ [extracellular] + Thiamin [extracellular] <-> H+ [cytosol] + Thiamin [cytosol]
   Genes: 1590_._379_._peg_._533

60. L-lactate reversible transport via proton symport
   H+ [extracellular] + L-Lactate [extracellular] <-> H+ [cytosol] + L-Lactate [cytosol]
   Genes: 1590_._379_._peg_._2191

61. L-lysine reversible transport via proton symport
   L-Lysine [extracellular] + H+ [extracellular] <-> L-Lysine [cytosol] + H+ [cytosol]
   Genes: 1590_._379_._peg_._115

62. Glycine betaine transport via ABC system, EC 3.A.1.12.-
   H2O [cytosol] + ATP [cytosol] + BET [extracellular] -> ADP [cytosol] + Phosphate [cytosol] + H+ [cytosol] + BET [cytosol]
   Genes: (1590_._379_._peg_._227 and 1590_._379_._peg_._227 and 1590_._379_._peg_._228) or 1590_._379_._peg_._228

63. Gly-Try ABC transporters, EC 3.A.1.5.-
   H2O [cytosol] + ATP [cytosol] + Gly-Tyr [extracellular] -> ADP [cytosol] + Phosphate [cytosol] + H+ [cytosol] + Gly-Tyr [cytosol]
   Genes: 1590_._379_._peg_._3324 or 1590_._379_._peg_._3322 or 1590_._379_._peg_._3323 or (1590_._379_._peg_._1627 or 1590_._379_._peg_._2323 or 1590_._379_._peg_._2723 or 1590_._379_._peg_._2784 or 1590_._379_._peg_._296 or 1590_._379_._peg_._3320 or 1590_._379_._peg_._710 or 1590_._379_._peg_._711)

64. ATP phosphohydrolase (ferric-ion-transporting), EC 3.6.3.30, 7.2.2.e
   H2O [cytosol] + ATP [cytosol] + fe3 [extracellular] -> ADP [cytosol] + Phosphate [cytosol] + H+ [cytosol] + fe3 [cytosol]

65. Proton sodium antiport
   H+ [cytosol] + Na+ [extracellular] <-> H+ [extracellular] + Na+ [cytosol]
   Genes: (1590_._379_._peg_._1054 or 1590_._379_._peg_._252 or 1590_._379_._peg_._358) or (1590_._379_._peg_._1422 or 1590_._379_._peg_._1647 or 1590_._379_._peg_._2351 or 1590_._379_._peg_._2438) or (1590_._379_._peg_._1422 or 1590_._379_._peg_._1647 or 1590_._379_._peg_._2351 or 1590_._379_._peg_._2438)

66. manganese transport in via proton symport, EC 2.A.55.-.-
   Mn2+ [extracellular] + H+ [extracellular] -> Mn2+ [cytosol] + H+ [cytosol]
   Genes: 1590_._379_._peg_._1014 or 1590_._379_._peg_._1639 or 1590_._379_._peg_._1983 or 1590_._379_._peg_._2610

67. cobalt transport in/out via permease (no H+)
   Co2+ [cytosol] <-> Co2+ [extracellular]
   Genes: 1590_._379_._peg_._2123

68. arsenobetaine transport in via ABC system
   H2O [cytosol] + ATP [cytosol] + ARSENOBETAINE [extracellular] -> ADP [cytosol] + Phosphate [cytosol] + H+ [cytosol] + ARSENOBETAINE [cytosol]
   Genes: 1590_._379_._peg_._227 and 1590_._379_._peg_._227 and 1590_._379_._peg_._228

69. L-methionine S-oxide transport via ABC system
   H2O [cytosol] + ATP [cytosol] + L-Methionine S-oxide [extracellular] -> ADP [cytosol] + Phosphate [cytosol] + H+ [cytosol] + L-Methionine S-oxide [cytosol]
   Genes: (1590_._379_._peg_._1265 or 1590_._379_._peg_._2909 or 1590_._379_._peg_._321) and (1590_._379_._peg_._1266 or 1590_._379_._peg_._2908 or 1590_._379_._peg_._320)

70. Mercury (Hg+2) ABC transporter
   H2O [cytosol] + ATP [cytosol] + Hg2+ [cytosol] -> ADP [cytosol] + Phosphate [cytosol] + H+ [cytosol] + Hg2+ [extracellular]
   Genes: 1590_._379_._peg_._1279 or 1590_._379_._peg_._3102 or 1590_._379_._peg_._542

71. oligopeptide-transporting ATPase, EC 3.6.3.23, 3.A.1.5.-
   H2O [cytosol] + ATP [cytosol] + Ala-Leu [extracellular] -> ADP [cytosol] + Phosphate [cytosol] + H+ [cytosol] + Ala-Leu [cytosol]
   Genes: 1590_._379_._peg_._3324 or 1590_._379_._peg_._3322 or 1590_._379_._peg_._3323 or (1590_._379_._peg_._1627 or 1590_._379_._peg_._2323 or 1590_._379_._peg_._2723 or 1590_._379_._peg_._2784 or 1590_._379_._peg_._296 or 1590_._379_._peg_._3320 or 1590_._379_._peg_._710 or 1590_._379_._peg_._711)

72. oligopeptide-transporting ATPase, EC 3.6.3.23
   H2O [cytosol] + ATP [cytosol] + gly-asp-L [extracellular] -> ADP [cytosol] + Phosphate [cytosol] + H+ [cytosol] + gly-asp-L [cytosol]
   Genes: 1590_._379_._peg_._3324 or 1590_._379_._peg_._3322 or 1590_._379_._peg_._3323 or (1590_._379_._peg_._1627 or 1590_._379_._peg_._2323 or 1590_._379_._peg_._2723 or 1590_._379_._peg_._2784 or 1590_._379_._peg_._296 or 1590_._379_._peg_._3320 or 1590_._379_._peg_._710 or 1590_._379_._peg_._711)

73. cytochrome oxidase bd (menaquinol-8: 2 protons)
   0.5 O2 [cytosol] + 2 H+ [cytosol] + Menaquinol 8 [cytosol] -> H2O [cytosol] + 2 H+ [extracellular] + Menaquinone 8 [cytosol]
   Genes: 1590_._379_._peg_._3269 or 1590_._379_._peg_._3268

74. monosaccharide-transporting ATPase, EC 3.6.3.17
   H2O [cytosol] + ATP [cytosol] + D-Ribose [extracellular] -> ADP [cytosol] + Phosphate [cytosol] + H+ [cytosol] + D-Ribose [cytosol]
   Genes: 1590_._379_._peg_._1604

75. Hypoxanthine ion-coupled transport
   H+ [extracellular] + HYXN [extracellular] <-> H+ [cytosol] + HYXN [cytosol]
   Genes: 1590_._379_._peg_._1677 or 1590_._379_._peg_._3133

76. Crotono-betaine ABC transport
   H2O [cytosol] + ATP [cytosol] + crotonobetaine [extracellular] -> ADP [cytosol] + Phosphate [cytosol] + H+ [cytosol] + crotonobetaine [cytosol]
   Genes: 1590_._379_._peg_._227 and 1590_._379_._peg_._227 and 1590_._379_._peg_._228

77. Dipeptide transport via ABC system (gly-pro-L), EC 3.A.1.5.-
   H2O [cytosol] + ATP [cytosol] + gly-pro-L [extracellular] -> ADP [cytosol] + Phosphate [cytosol] + H+ [cytosol] + gly-pro-L [cytosol]
   Genes: 1590_._379_._peg_._3324 or 1590_._379_._peg_._3322 or 1590_._379_._peg_._3323 or (1590_._379_._peg_._1627 or 1590_._379_._peg_._2323 or 1590_._379_._peg_._2723 or 1590_._379_._peg_._2784 or 1590_._379_._peg_._296 or 1590_._379_._peg_._3320 or 1590_._379_._peg_._710 or 1590_._379_._peg_._711)

78. Gly-Leu ABC transporters, EC 3.A.1.5.-
   H2O [cytosol] + ATP [cytosol] + Gly-Leu [extracellular] -> ADP [cytosol] + Phosphate [cytosol] + H+ [cytosol] + Gly-Leu [cytosol]
   Genes: 1590_._379_._peg_._3324 or 1590_._379_._peg_._3322 or 1590_._379_._peg_._3323 or (1590_._379_._peg_._1627 or 1590_._379_._peg_._2323 or 1590_._379_._peg_._2723 or 1590_._379_._peg_._2784 or 1590_._379_._peg_._296 or 1590_._379_._peg_._3320 or 1590_._379_._peg_._710 or 1590_._379_._peg_._711)

79. Biotin ABC transporter
   H2O [cytosol] + ATP [cytosol] + BIOT [extracellular] -> ADP [cytosol] + Phosphate [cytosol] + H+ [cytosol] + BIOT [cytosol]
   Genes: 1590_._379_._peg_._200 or 1590_._379_._peg_._3280

80. ABC-type manganese permease complex, EC 3.6.3.35, 3.A.1.15.-, 7.2.2.c
   H2O [cytosol] + ATP [cytosol] + Mn2+ [extracellular] -> ADP [cytosol] + Phosphate [cytosol] + Mn2+ [cytosol] + H+ [cytosol]
   Genes: 1590_._379_._peg_._45 and 1590_._379_._peg_._46 and 1590_._379_._peg_._47

81. O2 transport via diffusion
   O2 [extracellular] <-> O2 [cytosol]

82. Dipeptide transport via ABC system (gly-glu)
   H2O [cytosol] + ATP [cytosol] + gly-glu-L [extracellular] -> ADP [cytosol] + Phosphate [cytosol] + H+ [cytosol] + gly-glu-L [cytosol]
   Genes: 1590_._379_._peg_._3324 or 1590_._379_._peg_._3322 or 1590_._379_._peg_._3323 or (1590_._379_._peg_._1627 or 1590_._379_._peg_._2323 or 1590_._379_._peg_._2723 or 1590_._379_._peg_._2784 or 1590_._379_._peg_._296 or 1590_._379_._peg_._3320 or 1590_._379_._peg_._710 or 1590_._379_._peg_._711)

83. oligopeptide-transporting ATPase, EC 3.6.3.23, 3.A.1.5.-
   H2O [cytosol] + ATP [cytosol] + Ala-Gln [extracellular] -> ADP [cytosol] + Phosphate [cytosol] + H+ [cytosol] + Ala-Gln [cytosol]
   Genes: 1590_._379_._peg_._3324 or 1590_._379_._peg_._3322 or 1590_._379_._peg_._3323 or (1590_._379_._peg_._1627 or 1590_._379_._peg_._2323 or 1590_._379_._peg_._2723 or 1590_._379_._peg_._2784 or 1590_._379_._peg_._296 or 1590_._379_._peg_._3320 or 1590_._379_._peg_._710 or 1590_._379_._peg_._711)

84. Uracil permease, EC 2.A.40.-.-
   H+ [extracellular] + Uracil [extracellular] <-> H+ [cytosol] + Uracil [cytosol]
   Genes: 1590_._379_._peg_._533 or 1590_._379_._peg_._338

85. ATP phosphohydrolase (polar-amino-acid-importing), EC 3.6.3.21, 7.4.2.1
   H2O [cytosol] + ATP [cytosol] + L-Glutamine [extracellular] -> ADP [cytosol] + Phosphate [cytosol] + L-Glutamine [cytosol] + H+ [cytosol]
   Genes: 1590_._379_._peg_._1444

86. Dipeptide transport via ABC system (met-ala), EC 3.A.1.5.-
   H2O [cytosol] + ATP [cytosol] + met-L-ala-L [extracellular] -> ADP [cytosol] + Phosphate [cytosol] + H+ [cytosol] + met-L-ala-L [cytosol]
   Genes: 1590_._379_._peg_._3324 or 1590_._379_._peg_._3322 or 1590_._379_._peg_._3323 or (1590_._379_._peg_._1627 or 1590_._379_._peg_._2323 or 1590_._379_._peg_._2723 or 1590_._379_._peg_._2784 or 1590_._379_._peg_._296 or 1590_._379_._peg_._3320 or 1590_._379_._peg_._710 or 1590_._379_._peg_._711)

87. Dipeptide transport via ABC system (gly-asn), EC 3.A.1.5.-
   H2O [cytosol] + ATP [cytosol] + gly-asn-L [extracellular] -> ADP [cytosol] + Phosphate [cytosol] + H+ [cytosol] + gly-asn-L [cytosol]
   Genes: 1590_._379_._peg_._3324 or 1590_._379_._peg_._3322 or 1590_._379_._peg_._3323 or (1590_._379_._peg_._1627 or 1590_._379_._peg_._2323 or 1590_._379_._peg_._2723 or 1590_._379_._peg_._2784 or 1590_._379_._peg_._296 or 1590_._379_._peg_._3320 or 1590_._379_._peg_._710 or 1590_._379_._peg_._711)

88. Potassium uptake, EC 1.A.1.-.-
   K+ [extracellular] <-> K+ [cytosol]
   Genes: 1590_._379_._peg_._1942

89. oligopeptide-transporting ATPase, EC 3.6.3.23, 3.A.1.5.-
   H2O [cytosol] + ATP [cytosol] + Ala-His [extracellular] -> ADP [cytosol] + Phosphate [cytosol] + H+ [cytosol] + Ala-His [cytosol]
   Genes: 1590_._379_._peg_._3324 or 1590_._379_._peg_._3322 or 1590_._379_._peg_._3323 or (1590_._379_._peg_._1627 or 1590_._379_._peg_._2323 or 1590_._379_._peg_._2723 or 1590_._379_._peg_._2784 or 1590_._379_._peg_._296 or 1590_._379_._peg_._3320 or 1590_._379_._peg_._710 or 1590_._379_._peg_._711)

90. thiamine transport via ABC system, EC 7.6.2.p
   H2O [cytosol] + ATP [cytosol] + Thiamin [extracellular] -> ADP [cytosol] + Phosphate [cytosol] + H+ [cytosol] + Thiamin [cytosol]
   Genes: 1590_._379_._peg_._726 and 1590_._379_._peg_._727

91. CO2 transporter via diffusion
   CO2 [extracellular] <-> CO2 [cytosol]

92. Pantothenate sodium symporter
   PAN [extracellular] + Na+ [extracellular] -> PAN [cytosol] + Na+ [cytosol]

93. Heme transport via ABC system
   H2O [cytosol] + ATP [cytosol] + Heme [extracellular] -> ADP [cytosol] + Phosphate [cytosol] + Heme [cytosol] + H+ [cytosol]

94. Menaquinone transport
   Menaquinone 7 [extracellular] -> Menaquinone 7 [cytosol]

95. chlorideion transport out via diffusion
   Cl- [extracellular] -> Cl- [cytosol]

96. L-valine transport in via proton symport
   H+ [extracellular] + L-Valine [extracellular] -> H+ [cytosol] + L-Valine [cytosol]

97. spermidine transport via ABC system, EC 3.6.3.31
   H2O [cytosol] + ATP [cytosol] + Spermidine [extracellular] -> ADP [cytosol] + Phosphate [cytosol] + H+ [cytosol] + Spermidine [cytosol]

98. ATP-dependent permease AUS1
   Lanosterol [extracellular] -> Lanosterol [cytosol]

99. Branched chain amino acid:H+ symporter (Isoleucine)
   H+ [extracellular] + L-Isoleucine [extracellular] -> H+ [cytosol] + L-Isoleucine [cytosol]

100. Octadecanoate transport via proton symport
   H+ [extracellular] + ocdca [extracellular] -> H+ [cytosol] + ocdca [cytosol]

101. NMN permease
   Nicotinamide ribonucleotide [extracellular] -> Nicotinamide ribonucleotide [cytosol]

102. sulfate transport in via proton symport, EC 2.A.53.-.-
   Sulfate [extracellular] + H+ [extracellular] -> Sulfate [cytosol] + H+ [cytosol]

103. folate transport via proton simport
   H+ [extracellular] + Folate [extracellular] -> H+ [cytosol] + Folate [cytosol]

104. calcium transport in/out via proton antiporter, EC 2.A.19.-.-
   Ca2+ [extracellular] + H+ [cytosol] -> Ca2+ [cytosol] + H+ [extracellular]

105. Copper transport via ABC system
   H2O [cytosol] + ATP [cytosol] + Cu2+ [extracellular] -> ADP [cytosol] + Phosphate [cytosol] + Cu2+ [cytosol] + H+ [cytosol]
   Genes: 1590_._379_._peg_._1279 or 1590_._379_._peg_._3102 or 1590_._379_._peg_._542

106. Copper-transporting ATPase, EC 3.6.3.-, 3.6.3.4, 3.A.3.-.-
   H2O [cytosol] + ATP [cytosol] + Cu2+ [cytosol] -> ADP [cytosol] + Phosphate [cytosol] + Cu2+ [extracellular] + H+ [cytosol]
   Genes: 1590_._379_._peg_._1279 or 1590_._379_._peg_._3102 or 1590_._379_._peg_._542

107. Mg2+-importing ATPase, EC 3.6.3.2, 7.2.2.m
   H2O [cytosol] + ATP [cytosol] + Mg [extracellular] -> ADP [cytosol] + Phosphate [cytosol] + H+ [cytosol] + Mg [cytosol]

108. magnesium transport in/out via permease (no H+), EC 1.A.35.-.-
   Mg [cytosol] <-> Mg [extracellular]
   Genes: 1590_._379_._peg_._2123

Genes: 1590_._379_._peg_._3269, 1590_._379_._peg_._1265, 1590_._379_._peg_._2909, 1590_._379_._peg_._321, 1590_._379_._peg_._1266, 1590_._379_._peg_._2908, 1590_._379_._peg_._320, 1590_._379_._peg_._1279, 1590_._379_._peg_._3102, 1590_._379_._peg_._542, 1590_._379_._peg_._1117, 1590_._379_._peg_._1923, 1590_._379_._peg_._2635, 1590_._379_._peg_._3324, 1590_._379_._peg_._3322, 1590_._379_._peg_._3323, 1590_._379_._peg_._1627, 1590_._379_._peg_._2323, 1590_._379_._peg_._2723, 1590_._379_._peg_._2784, 1590_._379_._peg_._296, 1590_._379_._peg_._3320, 1590_._379_._peg_._710, 1590_._379_._peg_._711, 1590_._379_._peg_._1089, 1590_._379_._peg_._1093, 1590_._379_._peg_._1438, 1590_._379_._peg_._2686, 1590_._379_._peg_._1287, 1590_._379_._peg_._2240, 1590_._379_._peg_._2840, 1590_._379_._peg_._2839, 1590_._379_._peg_._351, 1590_._379_._peg_._1061, 1590_._379_._peg_._737, 1590_._379_._peg_._739, 1590_._379_._peg_._1048, 1590_._379_._peg_._211, 1590_._379_._peg_._3260, 1590_._379_._peg_._3158, 1590_._379_._peg_._2273, 1590_._379_._peg_._2283, 1590_._379_._peg_._2286, 1590_._379_._peg_._2287, 1590_._379_._peg_._2284, 1590_._379_._peg_._2285, 1590_._379_._peg_._3268, 1590_._379_._peg_._1246, 1590_._379_._peg_._1465, 1590_._379_._peg_._699, 1590_._379_._peg_._879, 1590_._379_._peg_._1071, 1590_._379_._peg_._1072, 1590_._379_._peg_._265, 1590_._379_._peg_._140, 1590_._379_._peg_._195, 1590_._379_._peg_._572, 1590_._379_._peg_._3244, 1590_._379_._peg_._755, 1590_._379_._peg_._227, 1590_._379_._peg_._228, 1590_._379_._peg_._1675, 1590_._379_._peg_._533, 1590_._379_._peg_._2886, 1590_._379_._peg_._1598, 1590_._379_._peg_._1600, 1590_._379_._peg_._53, 1590_._379_._peg_._2755, 1590_._379_._peg_._42, 1590_._379_._peg_._2038, 1590_._379_._peg_._2036, 1590_._379_._peg_._2041, 1590_._379_._peg_._2042, 1590_._379_._peg_._2037, 1590_._379_._peg_._2191, 1590_._379_._peg_._115, 1590_._379_._peg_._1054, 1590_._379_._peg_._252, 1590_._379_._peg_._358, 1590_._379_._peg_._1422, 1590_._379_._peg_._1647, 1590_._379_._peg_._2351, 1590_._379_._peg_._2438, 1590_._379_._peg_._1014, 1590_._379_._peg_._1639, 1590_._379_._peg_._1983, 1590_._379_._peg_._2610, 1590_._379_._peg_._2123, 1590_._379_._peg_._1020, 1590_._379_._peg_._1021, 1590_._379_._peg_._898, 1590_._379_._peg_._1604, 1590_._379_._peg_._1677, 1590_._379_._peg_._3133, 1590_._379_._peg_._200, 1590_._379_._peg_._3280, 1590_._379_._peg_._45, 1590_._379_._peg_._46, 1590_._379_._peg_._47, 1590_._379_._peg_._338, 1590_._379_._peg_._1444, 1590_._379_._peg_._1942, 1590_._379_._peg_._726, 1590_._379_._peg_._727, 1590_._379_._peg_._1004, 1590_._379_._peg_._1038, 1590_._379_._peg_._1098, 1590_._379_._peg_._1487, 1590_._379_._peg_._1490, 1590_._379_._peg_._1776, 1590_._379_._peg_._2376, 1590_._379_._peg_._2687, 1590_._379_._peg_._2982, 1590_._379_._peg_._1737, 1590_._379_._peg_._2685, 1590_._379_._peg_._1738, 1590_._379_._peg_._2375